One subsystem of . (ModelSEED/MicrobiomeNotebooks), a genome-scale metabolic model of Bifidobacterium catenulatum DSM 16992 = JCM 1194 = LMG 11043: 20 reactions and 18 genes.
The model file names no subsystems; reactions are grouped by the subsystem or pathway that their identifiers have in BiGG, VMH, KEGG or MetaCyc, so a group may be only a fragment of its pathway.

- H2O + Galactinol <=> Galactose + L-Inositol in the cytosol. 3-O-alpha-D-Galactosyl-1D-myo-inositol galactohydrolase (EC 3.2.1.22), encoded by GMHOLO_02555 or GMHOLO_08215.
- H2O + Epimelibiose <=> Galactose + D-Mannose in the cytosol. Epimelibiose galactohydrolase (EC 3.2.1.22), encoded by GMHOLO_02555 or GMHOLO_08215.
- H2O + Melibiose <=> D-Glucose + Galactose in the cytosol. melibiose galactohydrolase (EC 3.2.1.22), encoded by GMHOLO_02555 or GMHOLO_08215.
- H2O + Galactosylglycerol <=> Glycerol + Galactose in the cytosol. Galactosylglycerol galactohydrolase (EC 3.2.1.22), encoded by GMHOLO_02555 or GMHOLO_08215.
- ATP + Galactose => ADP + H+ + D-Galactose 1-phosphate in the cytosol. ATP:D-galactose 1-phosphotransferase (EC 2.7.1.6), encoded by GMHOLO_07085.
- UTP + D-Galactose 1-phosphate => PPi + UDP-galactose in the cytosol. UTP:alpha-D-galactose-1-phosphate uridylyltransferase (EC 2.7.7.10), encoded by GMHOLO_07090.
- UDP-glucose <=> UDP-galactose in the cytosol. UDPglucose 4-epimerase (EC 5.1.3.2), encoded by GMHOLO_01985 or GMHOLO_02010.
- UDP-galactose <=> UDP-D-galacto-1,4-furanose in the cytosol. UDP-D-galactopyranose furanomutase (EC 5.4.99.9), encoded by GMHOLO_00735 or GMHOLO_08035.
- UDP-glucose + D-Galactose 1-phosphate <=> UDP-galactose + Glucose-1-phosphate in the cytosol. UDPglucose:alpha-D-galactose-1-phosphate uridylyltransferase (EC 2.7.7.12), encoded by GMHOLO_07090.
- ATP + alpha-D-Galactose <=> ADP + H+ + D-Galactose 1-phosphate in the cytosol. ATP:D-galactose 1-phosphotransferase (EC 2.7.1.6), encoded by GMHOLO_07085.
- H2O + Melibiitol <=> Galactose + Sorbitol in the cytosol. Melibiitol galactohydrolase (EC 3.2.1.22), encoded by GMHOLO_02555 or GMHOLO_08215.
- Galactose <=> alpha-D-Galactose in the cytosol. D-galactose 1-epimerase, encoded by GMHOLO_03665.
- H2O + LACT <=> Galactose + ALPHA-D-GLUCOSE in the cytosol. Lactose galactohydrolase (EC 3.2.1.108, 3.2.1.23), encoded by GMHOLO_02405 or GMHOLO_06810 or GMHOLO_07525 or GMHOLO_08310 or GMHOLO_08515 or GMHOLO_08695.
- H2O + Stachyose <=> D-Fructose + Manninotriose in the cytosol. Stachyose fructohydrolase (EC 3.2.1.26), encoded by GMHOLO_06515 or GMHOLO_08460.
- H2O + Manninotriose => Galactose + Melibiose in the cytosol. rxn03838 (EC 3.2.1.22), encoded by GMHOLO_02555 or GMHOLO_08215.
- H2O + N-Acetyl-D-galactosamine 6-phosphate <=> Acetate + D-Galactosamine 6-phosphate in the cytosol. N-Acetyl-D-galactosamine 6-phosphate amidohydrolase (EC 3.5.1.25), encoded by GMHOLO_08265.
- H2O + Stachyose => Galactose + Melitose in the cytosol. a-galactosidase (stachyose) (EC 3.2.1.22), encoded by GMHOLO_02555 or GMHOLO_08215.
- H2O + Melitose => Sucrose + Galactose in the cytosol. Raffinose galactohydrolase (EC 3.2.1.22), encoded by GMHOLO_02555 or GMHOLO_08215.
- H2O + Sucrose => D-Glucose + D-Fructose in the cytosol. sucrose glucohydrolase (EC 3.2.1.10, 3.2.1.20, 3.2.1.48), encoded by GMHOLO_06515 or GMHOLO_08460.
- H2O + Melitose => D-Fructose + Melibiose in the cytosol. Raffinose fructohydrolase (EC 3.2.1.26), encoded by GMHOLO_06515 or GMHOLO_08460.

Subsystem: Galactose metabolism